One subsystem of AGORA2 Sarcina nov ERR1204023, a genome-scale metabolic model of Sarcina nov ERR1204023, version 2.01: 5 reactions and 9 genes.

1. S Propane 1 2 diol dehydratase, EC 4.2.1.28
   (S)-propane-1,2-diol → Water + Propanal  (cytosol)
   Genes: ERR1204023.contigs.RAST.CDS.2741 or ERR1204023.contigs.RAST.CDS.2743 or ERR1204023.contigs.RAST.CDS.2742
   MetaNetX MNXR7633

2. Acetoacetyl Coenzyme A:Acetate Coa-Transferase, EC 6.2.1.16
   Acetoacetate + ATP + Coenzyme A → Acetoacetyl-CoA + AMP + Diphosphate  (cytosol)
   Genes: (ERR1204023.contigs.RAST.CDS.1273 or ERR1204023.contigs.RAST.CDS.1269) and unknown gene
   Rhea 16120; KEGG R01357; MetaNetX MNXR95136

3. 2-Oxobutanoate formate lyase, EC 2.3.1.54
   2-Oxobutanoate + Coenzyme A → Formate + Propanoyl-CoA  (cytosol)
   Genes: ERR1204023.contigs.RAST.CDS.1379
   MetaNetX MNXR3938

4. Phosphate acetyltransferase, EC 2.3.1.8
   hydrogenphosphate + Propanoyl-CoA → Coenzyme A + Propanoyl phosphate  (cytosol)
   Genes: ERR1204023.contigs.RAST.CDS.1880
   MetaNetX MNXR4501

5. Propionate kinase, EC 2.7.2.1
   ADP + Propanoyl phosphate ⇌ ATP + Propionate  (cytosol)
   Genes: ERR1204023.contigs.RAST.CDS.539 or ERR1204023.contigs.RAST.CDS.1879
   MetaNetX MNXR4375

Subsystem: Propanoate metabolism